Transport in Aspergillus nidulans FGSC A4
Subsystem of Aspergillus_nidulans_FGSC_A4_GCF_000149205.2-O--119.93548155246953 (zoey-rw/soil_microbe_GEMs), a genome-scale metabolic model of Aspergillus nidulans FGSC A4. It holds 297 reactions and 2 genes.
The model file names no subsystems; reactions are grouped by the subsystem or pathway that their identifiers have in BiGG, VMH, KEGG or MetaCyc, so a group may be only a fragment of its pathway.

- sn-glycerol 3-phosphate(2-) [cytosol] + ubiquinone-6 [mitochondrion] → glycerone phosphate [cytosol] + ubiquinol-6 [mitochondrion]. sn-glycerol 3-phosphate:ubiquinone oxidoreductase (1.1.5.3), encoded by XP_659000.1.
- glycerone phosphate [cytosol] ⇌ glycerone phosphate [peroxisome]. glycerone phosphate(2-) transport, no gene assigned.
- ATP(4-) [cytosol] + H2O [cytosol] → ADP(3-) [cytosol] + H+ [extracellular] + phosphate [cytosol]. ATP maintenance (3.6.1.5|3.6.3.6) (EC 3.6.3.17), encoded by XP_657814.1.
- ATP(4-) [cytosol] + H2O [cytosol] + L-cysteate(1-) [extracellular] ⇌ ADP(3-) [cytosol] + H+ [cytosol] + L-cysteate(1-) [cytosol] + phosphate [cytosol]. L-cysteate(1-) export, no gene assigned.
- ATP(4-) [cytosol] + H2O [cytosol] + sphinganine(1+) [cytosol] ⇌ ADP(3-) [cytosol] + H+ [cytosol] + phosphate [cytosol] + sphinganine(1+) [extracellular]. hydrogenphosphate export, no gene assigned.
- 0.026 cardiolipin 1 g (monounsaturated) [mitochondrion] + 0.0145 phosphatidate 1 g (monounsaturated) [cytosol] + 0.3946 Phosphocholine 1 g (monounsaturated) [cytosol] + 0.3372 phosphatidylethanolamine 1 g (monounsaturated) [cytosol] + 0.0425 phosphoserine 1 g (monounsaturated) [cytosol] + 0.1853 1-phosphatidyl-1D-myo-inositol 1 gram (monounsaturated) [cytosol] → phospholipid 1 g [cytosol]. artificial, no gene assigned.
- ash 1 g [extracellular] → ash 1 g [cytosol]. ash 1 g export, no gene assigned.
- butyrate [cytosol] ⇌ butyrate [mitochondrion]. butanoate transport, no gene assigned.
- hydrogencarbonate [nucleus] ⇌ hydrogencarbonate [cytosol]. hydrogencarbonate transport, no gene assigned.
- (9Z)-hexadecenoate [cytosol] ⇌ (9Z)-hexadecenoate [extracellular]. (9Z)-hexadecenoate export, no gene assigned.
- (9Z)-oleate [cytosol] ⇌ (9Z)-oleate [extracellular]. (9Z)-octadecenoate export, no gene assigned.
- dodecanoate [cytosol] ⇌ dodecanoate [extracellular]. dodecanoate export, no gene assigned.
- dodecanoate [cytosol] ⇌ dodecanoate [mitochondrion]. dodecanoate transport, no gene assigned.
- palmitate [cytosol] ⇌ palmitate [extracellular]. hexadecanoate export, no gene assigned.
- stearate [cytosol] ⇌ stearate [extracellular]. octadecanoate export, no gene assigned.
- (9Z,12Z)-linoleate [cytosol] ⇌ (9Z,12Z)-linoleate [extracellular]. linoleate export, no gene assigned.
- tetradecanoate [cytosol] ⇌ tetradecanoate [extracellular]. tetradecanoate export, no gene assigned.
- 5'-deoxyadenosine [cytosol] ⇌ 5'-deoxyadenosine [mitochondrion]. 5'-deoxyadenosine transport, no gene assigned.
- S-adenosyl-4-methylthio-2-oxobutanoate [cytosol] ⇌ S-adenosyl-4-methylthio-2-oxobutanoate [extracellular]. S-adenosyl-4-methylthio-2-oxobutanoate export, no gene assigned.
- ergosterol [extracellular] ⇌ ergosterol [cytosol]. Ergosterol export, no gene assigned.
- ergosterol [cytosol] ⇌ ergosterol [endoplasmic reticulum]. ergosterol transport, no gene assigned.
- zymosterol ester [extracellular] ⇌ zymosterol ester [cytosol]. zymosterol ester export, no gene assigned.
- siroheme(8-) [cytosol] ⇌ siroheme(8-) [extracellular]. siroheme export, no gene assigned.
- ferricytochrome c [cytosol] ⇌ ferricytochrome c [mitochondrion]. ferricytochrome c transport, no gene assigned.
- ferrocytochrome c [cytosol] ⇌ ferrocytochrome c [mitochondrion]. ferrocytochrome c transport, no gene assigned.
- D-threitol [cytosol] ⇌ D-threitol [extracellular]. D-threitol export, no gene assigned.
- L-threitol [cytosol] ⇌ L-threitol [extracellular]. L-threitol export, no gene assigned.
- lycopene [cytosol] ⇌ lycopene [extracellular]. Lycopene export, no gene assigned.
- octanoate [cytosol] ⇌ octanoate [extracellular]. octanoate export, no gene assigned.
- octanoate [cytosol] ⇌ octanoate [mitochondrion]. octanoate transport, no gene assigned.
- octanoate [cytosol] ⇌ octanoate [peroxisome]. octanoate transport, no gene assigned.
- dihydrofolate(2-) [cytosol] ⇌ dihydrofolate(2-) [mitochondrion]. dihydrofolate(2-) transport, no gene assigned.
- folate(2-) [cytosol] ⇌ folate(2-) [extracellular]. folate export, no gene assigned.
- folate(2-) [cytosol] ⇌ folate(2-) [mitochondrion]. folate transport, no gene assigned.
- tetrahydropteroyl di-L-glutamate [cytosol] ⇌ tetrahydropteroyl di-L-glutamate [extracellular]. tetrahydropteroyl di-L-glutamate export, no gene assigned.
- 2,5-furandimethanol [cytosol] ⇌ 2,5-furandimethanol [extracellular]. 2.5-furandimethanol export, no gene assigned.
- coniferol [cytosol] ⇌ coniferol [extracellular]. coniferol export, no gene assigned.
- guaiacol [cytosol] ⇌ guaiacol [extracellular]. guaiacol export, no gene assigned.
- 4-vinylguaiacol [cytosol] ⇌ 4-vinylguaiacol [extracellular]. 4-Vinylguaiacol export, no gene assigned.
- putrescine [cytosol] ⇌ putrescine [extracellular]. putrescine export, no gene assigned.
- acyl-CoA [cytosol] ⇌ acyl-CoA [mitochondrion]. acyl-CoA transport, no gene assigned.
- oxaloacetate(2-) [cytosol] ⇌ oxaloacetate(2-) [peroxisome]. oxaloacetate(2-) transport, no gene assigned.
- 1,2-diacyl-sn-glycerol [cytosol] ⇌ 1,2-diacyl-sn-glycerol [mitochondrion]. 1.2-diacyl-sn-glycerol transport, no gene assigned.
- 10-formyltetrahydrofolate(2-) [mitochondrion] ⇌ 10-formyltetrahydrofolate(2-) [cytosol]. 10-formyltetrahydrofolate(2-) transport, no gene assigned.
- meso-butane-2,3-diol [cytosol] ⇌ meso-butane-2,3-diol [extracellular]. meso-butane-2.3-diol export, no gene assigned.
- 2,3-dihydroxybenzoate [extracellular] ⇌ 2,3-dihydroxybenzoate [cytosol]. 2.3-dihydroxybenzoate export, no gene assigned.
- 2-Methylbutanal [cytosol] ⇌ 2-methylbutanal [extracellular]. 2-Methylbutanal export, no gene assigned.
- 2-methylbutan-1-ol [cytosol] ⇌ 2-methylbutan-1-ol [extracellular]. 2-methylbutan-1-ol export, no gene assigned.
- 2-methylpropanal [cytosol] ⇌ 2-methylpropanal [extracellular]. 2-methylpropanal export, no gene assigned.
- 2-oxobutanoate [cytosol] ⇌ 2-oxobutanoate [extracellular]. 2-Oxobutanoate export, no gene assigned.
- 2-oxobutanoate [cytosol] ⇌ 2-oxobutanoate [mitochondrion]. 2-Oxobutanoate transport, no gene assigned.
- 2-phenylethanol [cytosol] ⇌ 2-phenylethanol [extracellular]. 2-Phenylethanol export, no gene assigned.
- 3,4-dihydroxybenzoate [extracellular] ⇌ 3,4-dihydroxybenzoate [cytosol]. 3.4-dihydroxybenzoate export, no gene assigned.
- 3,4-dihydroxybenzoate [cytosol] ⇌ 3,4-dihydroxybenzoate [mitochondrion]. 3.4-dihydroxybenzoate transport, no gene assigned.
- (3R)-3-hydroxy-D-aspartate(1-) [extracellular] + H+ [extracellular] ⇌ (3R)-3-hydroxy-D-aspartate(1-) [cytosol] + H+ [cytosol]. (3R)-3-hydroxy-D-aspartate(1-) export, no gene assigned.
- 3-methylbutanal [cytosol] ⇌ 3-methylbutanal [extracellular]. 3-Methylbutanal export, no gene assigned.
- 3-methylbutanoate [cytosol] + H+ [cytosol] ⇌ 3-methylbutanoate [extracellular] + H+ [extracellular]. 3-Methylbutanoate export, no gene assigned.
- (S)-3-methyl-2-oxopentanoate [extracellular] ⇌ (S)-3-methyl-2-oxopentanoate [cytosol]. (S)-3-methyl-2-oxopentanoate export, no gene assigned.
- 3-methylthiopropanal [cytosol] ⇌ 3-methylthiopropanal [extracellular]. 3-methylthiopropanal export, no gene assigned.
- H+ [cytosol] + 3-(methylthio)propionate [cytosol] ⇌ H+ [extracellular] + 3-(methylthio)propionate [extracellular]. 3-(methylthio)propionate export, no gene assigned.
- 4-ammoniobutanal [cytosol] ⇌ 4-ammoniobutanal [extracellular]. 4-ammoniobutanal export, no gene assigned.
- 4-ammoniobutanal [cytosol] ⇌ 4-ammoniobutanal [mitochondrion]. 4-ammoniobutanal transport, no gene assigned.
- 4-ethylphenol [extracellular] ⇌ 4-ethylphenol [cytosol]. 4-ethylphenol export, no gene assigned.
- 4-methyl-2-oxopentanoate [cytosol] ⇌ 4-methyl-2-oxopentanoate [mitochondrion]. 4-Methyl-2-oxopentanoate transport, no gene assigned.
- 5-amino-4-oxopentanoate [cytosol] ⇌ 5-amino-4-oxopentanoate [extracellular]. 5aop_e export, no gene assigned.
- 8-amino-7-oxononanoic acid zwitterion [extracellular] + H+ [extracellular] ⇌ 8-amino-7-oxononanoic acid zwitterion [cytosol] + H+ [cytosol]. 8-amino-7-oxononanoic acid zwitterion export, no gene assigned.
- L-arabinitol [extracellular] ⇌ L-arabinitol [cytosol]. L-arabinitol export, no gene assigned.
- 4-aminobutanoate [extracellular] + H+ [extracellular] ⇌ 4-aminobutanoate [cytosol] + H+ [cytosol]. 4-aminobutanoate export, no gene assigned.
- 4-aminobutanoate [cytosol] ⇌ 4-aminobutanoate [mitochondrion]. 4-aminobutanoate transport, no gene assigned.
- acetoacetate [cytosol] ⇌ acetoacetate [extracellular]. Acetoacetate export, no gene assigned.
- acetoacetate [cytosol] ⇌ acetoacetate [mitochondrion]. Acetoacetate transport, no gene assigned.
- acetaldehyde [mitochondrion] ⇌ acetaldehyde [cytosol]. Acetaldehyde transport, no gene assigned.
- acetaldehyde [cytosol] ⇌ acetaldehyde [extracellular]. Acetaldehyde export, no gene assigned.
- ethyl acetate [cytosol] ⇌ ethyl acetate [extracellular]. ethyl acetate export, no gene assigned.
- N-acetyl-D-glucosamine [extracellular] ⇌ N-acetyl-D-glucosamine [cytosol]. N-Acetyl-D-glucosamine export, no gene assigned.
- holo-[acp] [mitochondrion] ⇌ holo-[acp] [cytosol]. holo-[acp] transport, no gene assigned.
- acetate [cytosol] ⇌ acetate [extracellular]. Acetate export, no gene assigned.
- (R)-acetoin [cytosol] ⇌ (R)-acetoin [extracellular]. (R)-Acetoin export, no gene assigned.
- adenine [extracellular] + H+ [extracellular] ⇌ adenine [cytosol] + H+ [cytosol]. Adenine export, no gene assigned.
- adenosine [extracellular] + H+ [extracellular] ⇌ adenosine [cytosol] + H+ [cytosol]. Adenosine export, no gene assigned.
- alpha-D-galactosyl-(1->3)-1D-myo-inositol [cytosol] ⇌ alpha-D-galactosyl-(1->3)-1D-myo-inositol [extracellular]. D-Galactosyl-(1->3)-1D-myo-inositol export, no gene assigned.
- S-adenosyl-L-homocysteine zwitterion [cytosol] ⇌ S-adenosyl-L-homocysteine zwitterion [mitochondrion]. S-adenosyl-L-homocysteine zwitterion transport, no gene assigned.
- 2-oxoglutarate [extracellular] + H+ [extracellular] ⇌ 2-oxoglutarate [cytosol] + H+ [cytosol]. 2-oxoglutarate(2-) export, no gene assigned.
- 2-oxoglutarate [cytosol] + (S)-malate [mitochondrion] ⇌ 2-oxoglutarate [mitochondrion] + (S)-malate [cytosol]. 2-oxoglutarate(2-)/(S)-malate(2-) transport, no gene assigned.
- citrate(3-) [cytosol] + (S)-malate [mitochondrion] ⇌ citrate(3-) [mitochondrion] + (S)-malate [cytosol]. (S)-malate(2-)/citrate(3-) transport, no gene assigned.
- citrate(3-) [cytosol] + isocitric acid [mitochondrion] ⇌ citrate(3-) [mitochondrion] + isocitric acid [cytosol]. citrate/isocitric acid transport, no gene assigned.
- isocitric acid [cytosol] ⇌ isocitric acid [peroxisome]. isocitric acid transport, no gene assigned.
- citrate(3-) [cytosol] + isocitric acid [peroxisome] ⇌ citrate(3-) [peroxisome] + isocitric acid [cytosol]. citrate/isocitric acid transport, no gene assigned.
- H+ [extracellular] + isocitric acid [extracellular] ⇌ H+ [cytosol] + isocitric acid [cytosol]. isocitric acid export, no gene assigned.
- (S)-malate [cytosol] + succinate(2-) [mitochondrion] ⇌ (S)-malate [mitochondrion] + succinate(2-) [cytosol]. (S)-malate(2-) transport, no gene assigned.
- 2 H+ [extracellular] + succinate(2-) [extracellular] ⇌ 2 H+ [cytosol] + succinate(2-) [cytosol]. succinate(2-) export, no gene assigned.
- phosphate [mitochondrion] + succinate(2-) [cytosol] → phosphate [cytosol] + succinate(2-) [mitochondrion]. succinate(2-) transport, no gene assigned.
- fumarate(2-) [mitochondrion] + succinate(2-) [cytosol] ⇌ fumarate(2-) [cytosol] + succinate(2-) [mitochondrion]. succinate(2-) transport (1.3.99.1), no gene assigned.
- fumarate(2-) [extracellular] + 2 H+ [extracellular] ⇌ fumarate(2-) [cytosol] + 2 H+ [cytosol]. fumarate(2-) export, no gene assigned.
- 2-oxoglutarate [cytosol] ⇌ 2-oxoglutarate [peroxisome]. 2-oxoglutarate(2-) transport, no gene assigned.
- L-alanine zwitterion [extracellular] + H+ [extracellular] ⇌ L-alanine zwitterion [cytosol] + H+ [cytosol]. L-alanine zwitterion export, no gene assigned.
- L-alanine zwitterion [mitochondrion] → L-alanine zwitterion [cytosol]. L-alanine zwitterion transport, no gene assigned.
- S-adenosyl-L-methionine zwitterion [extracellular] + H+ [extracellular] ⇌ S-adenosyl-L-methionine zwitterion [cytosol] + H+ [cytosol]. S-adenosyl-L-methionine zwitterion export, no gene assigned.
- S-adenosyl-L-methionine zwitterion [cytosol] ⇌ S-adenosyl-L-methionine zwitterion [mitochondrion]. S-adenosyl-L-methionine zwitterion transport, no gene assigned.
- L-arabinose [extracellular] ⇌ L-arabinose [cytosol]. L-Arabinose export, no gene assigned.
- L-argininium [extracellular] + H+ [extracellular] ⇌ L-argininium [cytosol] + H+ [cytosol]. L-argininium(1+) export, no gene assigned.
- L-asparagine zwitterion [extracellular] + H+ [extracellular] ⇌ L-asparagine zwitterion [cytosol] + H+ [cytosol]. L-asparagine zwitterion export, no gene assigned.
- L-aspartate [extracellular] + 2 H+ [extracellular] ⇌ L-aspartate [cytosol] + 2 H+ [cytosol]. L-aspartate(1-) export, no gene assigned.
- L-aspartate [mitochondrion] + L-glutamate [cytosol] ⇌ L-aspartate [cytosol] + L-glutamate [mitochondrion]. L-glutamate(1-) transport, no gene assigned.
- L-aspartate [cytosol] + L-glutamate [peroxisome] ⇌ L-aspartate [peroxisome] + L-glutamate [cytosol]. L-glutamate(1-) transport, no gene assigned.
- L-glutamate [extracellular] + 2 H+ [extracellular] ⇌ L-glutamate [cytosol] + 2 H+ [cytosol]. L-glutamate(1-) export, no gene assigned.
- L-glutamate [cytosol] ⇌ L-glutamate [mitochondrion]. L-glutamate(1-) transport, no gene assigned.
- AMP(2-) [peroxisome] + ATP(4-) [cytosol] ⇌ AMP(2-) [cytosol] + ATP(4-) [peroxisome]. transport, no gene assigned.
- AMP(2-) [cytosol] → AMP(2-) [extracellular]. AMP(2-) export, no gene assigned.
- beta-alanine zwitterion [extracellular] + H+ [extracellular] ⇌ beta-alanine zwitterion [cytosol] + H+ [cytosol]. beta-alanine zwitterion export, no gene assigned.
- betaine aldehyde [extracellular] ⇌ betaine aldehyde [cytosol]. betaine aldehyde export, no gene assigned.
- 3-beta-D-galactosyl-sn-glycerol [cytosol] ⇌ 3-beta-D-galactosyl-sn-glycerol [extracellular]. Galactosylglycerol export, no gene assigned.
- (R,R)-butane-2,3-diol [cytosol] ⇌ (R,R)-butane-2,3-diol [extracellular]. (R.R)-butane-2.3-diol export, no gene assigned.
- biotinate [extracellular] + H+ [extracellular] ⇌ biotinate [cytosol] + H+ [cytosol]. biotin export, no gene assigned.
- butyrate [cytosol] + H+ [cytosol] ⇌ butyrate [extracellular] + H+ [extracellular]. butyrate export, no gene assigned.
- Catechol [extracellular] ⇌ Catechol [cytosol]. catechol export, no gene assigned.
- Chitin monomer [extracellular] ⇌ Chitin monomer [cytosol]. chitin export, no gene assigned.
- cholesterol ester [cytosol] ⇌ cholesterol ester [extracellular]. Cholesterol ester export, no gene assigned.
- cholesterol [cytosol] ⇌ cholesterol [extracellular]. Cholesterol export, no gene assigned.
- choline [extracellular] ⇌ choline [cytosol]. choline export, no gene assigned.
- citrate(3-) [extracellular] + H+ [extracellular] ⇌ citrate(3-) [cytosol] + H+ [cytosol]. citrate(3-) export, no gene assigned.
- CMP(2-) [extracellular] + H+ [extracellular] ⇌ CMP(2-) [cytosol] + H+ [cytosol]. CMP(2-) export, no gene assigned.
- CO2 [extracellular] ⇌ CO2 [cytosol]. carbon dioxide export, no gene assigned.
- CO2 [cytosol] ⇌ CO2 [mitochondrion]. carbon dioxide transport, no gene assigned.
- CO2 [nucleus] ⇌ CO2 [cytosol]. carbon dioxide transport, no gene assigned.
- CO2 [cytosol] ⇌ CO2 [peroxisome]. carbon dioxide transport, no gene assigned.
- coenzyme A(4-) [cytosol] ⇌ coenzyme A(4-) [endoplasmic reticulum]. coenzyme A(4-) transport, no gene assigned.
- coenzyme A(4-) [cytosol] ⇌ coenzyme A(4-) [peroxisome]. coenzyme A(4-) transport, no gene assigned.
- cytosine [extracellular] + H+ [extracellular] ⇌ cytosine [cytosol] + H+ [cytosol]. cytosine export, no gene assigned.
- L-cysteine zwitterion [extracellular] + H+ [extracellular] ⇌ L-cysteine zwitterion [cytosol] + H+ [cytosol]. L-cysteine zwitterion export, no gene assigned.
- cytidine [extracellular] + H+ [extracellular] ⇌ cytidine [cytosol] + H+ [cytosol]. Cytidine export, no gene assigned.
- D-alanine zwitterion [extracellular] + H+ [extracellular] ⇌ D-alanine zwitterion [cytosol] + H+ [cytosol]. D-alanine zwitterion export, no gene assigned.
- 7,8-diaminononanoate cation [extracellular] + H+ [extracellular] ⇌ 7,8-diaminononanoate cation [cytosol] + H+ [cytosol]. 7.8-diaminononanoate cation export, no gene assigned.
- 2'-deoxyguanosine [extracellular] + H+ [extracellular] ⇌ 2'-deoxyguanosine [cytosol] + H+ [cytosol]. 2'-deoxyguanosine export, no gene assigned.
- dihydroxyacetone [cytosol] ⇌ dihydroxyacetone [extracellular]. Dihydroxyacetone export, no gene assigned.
- H+ [extracellular] + (R)-lactate [extracellular] ⇌ H+ [cytosol] + (R)-lactate [cytosol]. (R)-lactate export, no gene assigned.
- (R)-lactate [cytosol] ⇌ (R)-lactate [peroxisome]. (R)-lactate transport, no gene assigned.
- H+ [cytosol] + (R)-lactate [cytosol] ⇌ H+ [mitochondrion] + (R)-lactate [mitochondrion]. (R)-lactate transport, no gene assigned.
- N,N-dimethylethanolamine [extracellular] ⇌ N,N-dimethylethanolamine [cytosol]. N-dimethylethanolamine export, no gene assigned.
- N,N-dimethylglycine zwitterion [extracellular] ⇌ N,N-dimethylglycine zwitterion [cytosol]. N.N-dimethylglycine zwitterion export, no gene assigned.
- dTMP(2-) [cytosol] ⇌ dTMP(2-) [extracellular]. dTMP(2-) export, no gene assigned.
- dTTP(4-) [extracellular] ⇌ dTTP(4-) [cytosol]. dTTP(4-) export, no gene assigned.
- ent-kaurene [cytosol] ⇌ ent-kaurene [extracellular]. ent-Kaurene export, no gene assigned.
- epimelibiose [cytosol] ⇌ epimelibiose [extracellular]. Epimelibiose export, no gene assigned.
- D-erythrose [cytosol] ⇌ D-erythrose [extracellular]. D-erythrose export, no gene assigned.
- L-erythrulose [cytosol] ⇌ L-erythrulose [extracellular]. L-erythrulose export, no gene assigned.
- erythritol [cytosol] ⇌ erythritol [extracellular]. erythritol export, no gene assigned.
- ethylene glycol [extracellular] ⇌ ethylene glycol [cytosol]. ethylene glycol export, no gene assigned.
- ethanol [cytosol] ⇌ ethanol [extracellular]. Ethanol export, no gene assigned.
- ethanol [cytosol] ⇌ ethanol [mitochondrion]. ethanol transport, no gene assigned.
- iron(2+) [extracellular] + 2 H+ [extracellular] ⇌ iron(2+) [cytosol] + 2 H+ [cytosol]. iron(2+) export, no gene assigned.
- iron(2+) [cytosol] ⇌ iron(2+) [mitochondrion]. iron(2+) transport, no gene assigned.
- formate [extracellular] ⇌ formate [cytosol]. Formate export, no gene assigned.
- formate [mitochondrion] ⇌ formate [cytosol]. Formate transport, no gene assigned.
- D-fructose [extracellular] ⇌ D-fructose [cytosol]. D-Fructose export, no gene assigned.
- D-fructose [extracellular] + H+ [extracellular] ⇌ D-fructose [cytosol] + H+ [cytosol]. D-Fructose export, no gene assigned.
- D-galactopyranose [extracellular] ⇌ D-galactopyranose [cytosol]. D-galactopyranose export, no gene assigned.
- D-glucosamine(1+) [extracellular] ⇌ D-glucosamine(1+) [cytosol]. D-glucosamine(1+) export, no gene assigned.
- glycolaldehyde [extracellular] ⇌ glycolaldehyde [cytosol]. Glycolaldehyde export, no gene assigned.
- alpha-D-glucose [extracellular] ⇌ alpha-D-glucose [cytosol]. D-glucose export, no gene assigned.
- L-glutamine zwitterion [extracellular] + H+ [extracellular] ⇌ L-glutamine zwitterion [cytosol] + H+ [cytosol]. L-glutamine zwitterion export, no gene assigned.
- glyoxylate [cytosol] + H+ [cytosol] ⇌ glyoxylate [extracellular] + H+ [extracellular]. Glyoxylate export, no gene assigned.
- glyoxylate [cytosol] ⇌ glyoxylate [mitochondrion]. Glyoxylate transport, no gene assigned.
- glyoxylate [cytosol] ⇌ glyoxylate [peroxisome]. Glyoxylate transport, no gene assigned.
- glycine betaine [extracellular] + H+ [extracellular] ⇌ glycine betaine [cytosol] + H+ [cytosol]. Glycine betaine export, no gene assigned.
- sn-glycerol 3-phosphate(2-) [cytosol] → sn-glycerol 3-phosphate(2-) [mitochondrion]. sn-glycerol 3-phosphate(2-) transport, no gene assigned.
- Glycogen C6H10O5 [extracellular] ⇌ Glycogen C6H10O5 [cytosol]. glycogen export, no gene assigned.
- D-glycerate [cytosol] ⇌ D-glycerate [extracellular]. D-glycerate export, no gene assigned.
- glycerol [cytosol] ⇌ glycerol [extracellular]. Glycerol export, no gene assigned.
- glycine zwitterion [extracellular] + H+ [extracellular] ⇌ glycine zwitterion [cytosol] + H+ [cytosol]. glycine zwitterion export, no gene assigned.
- glycine zwitterion [cytosol] ⇌ glycine zwitterion [mitochondrion]. glycine zwitterion transport, no gene assigned.
- guanosine [extracellular] + H+ [extracellular] ⇌ guanosine [cytosol] + H+ [cytosol]. Guanosine export, no gene assigned.
- oxidized glutathione [extracellular] ⇌ oxidized glutathione [cytosol]. Oxidized glutathione export, no gene assigned.
- reduced glutathione [extracellular] ⇌ reduced glutathione [cytosol]. Reduced glutathione export, no gene assigned.
- reduced glutathione [peroxisome] ⇌ reduced glutathione [cytosol]. Reduced glutathione transport, no gene assigned.
- H2O [extracellular] ⇌ H2O [cytosol]. water export, no gene assigned.
- H2O [cytosol] ⇌ H2O [mitochondrion]. water transport, no gene assigned.
- H2O [nucleus] ⇌ H2O [cytosol]. water transport, no gene assigned.
- H2O [peroxisome] ⇌ H2O [cytosol]. water transport, no gene assigned.
- H+ [extracellular] + L-histidine zwitterion [extracellular] ⇌ H+ [cytosol] + L-histidine zwitterion [cytosol]. L-histidine zwitterion export, no gene assigned.
- 5-hydroxymethylfurfural [extracellular] ⇌ 5-hydroxymethylfurfural [cytosol]. 5-hydroxymethylfurfural export, no gene assigned.
- S-(hydroxymethyl)glutathione(1-) [peroxisome] ⇌ S-(hydroxymethyl)glutathione(1-) [cytosol]. S-(hydroxymethyl)glutathione(1-) transport, no gene assigned.
- D-ribulose [extracellular] ⇌ D-ribulose [cytosol]. D-Ribulose export, no gene assigned.
- isobutanol [cytosol] ⇌ isobutanol [extracellular]. isobutanol export, no gene assigned.
- H+ [extracellular] + L-isoleucine zwitterion [extracellular] ⇌ H+ [cytosol] + L-isoleucine zwitterion [cytosol]. L-isoleucine zwitterion export, no gene assigned.
- myo-inositol [extracellular] ⇌ myo-Inositol [cytosol]. myo-Inositol export, no gene assigned.
- isopentenyl diphosphate [cytosol] ⇌ isopentenyl diphosphate [mitochondrion]. isopentenyl diphosphate(3-) transport, no gene assigned.
- H+ [extracellular] + L-leucine zwitterion [extracellular] ⇌ H+ [cytosol] + L-leucine zwitterion [cytosol]. L-leucine zwitterion export, no gene assigned.
- L-leucine zwitterion [cytosol] ⇌ L-leucine zwitterion [mitochondrion]. L-leucine zwitterion transport, no gene assigned.
- H+ [extracellular] + (S)-lactate [extracellular] ⇌ H+ [cytosol] + (S)-lactate [cytosol]. (S)-lactate export, no gene assigned.
- (S)-lactate [cytosol] ⇌ (S)-lactate [peroxisome]. (S)-lactate transport, no gene assigned.
- H+ [extracellular] + L-lysinium [extracellular] ⇌ H+ [cytosol] + L-lysinium [cytosol]. L-lysinium(1+) export, no gene assigned.
- H+ [extracellular] + maltose [extracellular] ⇌ H+ [cytosol] + maltose [cytosol]. Maltose export, no gene assigned.
- D-mannose [extracellular] ⇌ D-mannose [cytosol]. D-Mannose export, no gene assigned.
- H+ [extracellular] + D-mannose [extracellular] ⇌ H+ [cytosol] + D-mannose [cytosol]. D-Mannose export, no gene assigned.
- methanol [extracellular] ⇌ methanol [cytosol]. Methanol export, no gene assigned.
- N-methylethanolamine [extracellular] ⇌ N-methylethanolamine [cytosol]. N-methylethanolamine export, no gene assigned.
- H+ [extracellular] + L-methionine zwitterion [extracellular] ⇌ H+ [cytosol] + L-methionine zwitterion [cytosol]. L-methionine zwitterion export, no gene assigned.
- L-methionine zwitterion [cytosol] ⇌ L-methionine zwitterion [mitochondrion]. L-methionine zwitterion transport, no gene assigned.
- H+ [extracellular] + methylammonium [extracellular] ⇌ H+ [cytosol] + methylammonium [cytosol]. methylammonium export, no gene assigned.
- (S)-methylmalonate semialdehyde [extracellular] ⇌ (S)-methylmalonate semialdehyde [cytosol]. (S)-methylmalonate semialdehyde(1-) export, no gene assigned.
- malonate semialdehyde [extracellular] ⇌ malonate semialdehyde [cytosol]. Malonate semialdehyde(1-) export, no gene assigned.
- 2-methylbutyrate [cytosol] + H+ [cytosol] ⇌ 2-methylbutyrate [extracellular] + H+ [extracellular]. 2-methylbutyrate export, no gene assigned.
- nitrite [extracellular] ⇌ nitrite [cytosol]. nitrite export, no gene assigned.
- ammonium [extracellular] ⇌ ammonium [cytosol]. Ammonium export, no gene assigned.
- ammonium [cytosol] ⇌ ammonium [mitochondrion]. Ammonium transport, no gene assigned.
- ammonium [cytosol] ⇌ ammonium [peroxisome]. Ammonium transport, no gene assigned.
- nitrate [extracellular] ⇌ nitrate [cytosol]. nitrate export, no gene assigned.
- dioxygen [extracellular] ⇌ dioxygen [cytosol]. dioxygen export, no gene assigned.
- dioxygen [cytosol] ⇌ dioxygen [mitochondrion]. dioxygen transport, no gene assigned.
- dioxygen [cytosol] ⇌ dioxygen [endoplasmic reticulum]. dioxygen transport, no gene assigned.
- dioxygen [cytosol] ⇌ dioxygen [peroxisome]. dioxygen transport, no gene assigned.
- H+ [cytosol] + oxaloacetate(2-) [cytosol] ⇌ H+ [extracellular] + oxaloacetate(2-) [extracellular]. oxaloacetate(2-) export, no gene assigned.
- H+ [cytosol] + oxaloacetate(2-) [cytosol] ⇌ H+ [mitochondrion] + oxaloacetate(2-) [mitochondrion]. oxaloacetate(2-) transport, no gene assigned.
- phenylacetaldehyde [cytosol] ⇌ phenylacetaldehyde [extracellular]. Phenylacetaldehyde export, no gene assigned.
- adenosine 3',5'-bismonophosphate(4-) [extracellular] ⇌ adenosine 3',5'-bismonophosphate(4-) [cytosol]. adenosine 3'.5'-bismonophosphate(4-) export, no gene assigned.
- adenosine 3',5'-bismonophosphate(4-) [cytosol] ⇌ adenosine 3',5'-bismonophosphate(4-) [mitochondrion]. adenosine 3'.5'-bismonophosphate(4-) transport, no gene assigned.
- phosphatidate [cytosol] ⇌ phosphatidate [mitochondrion]. phosphatidate(2-) transport, no gene assigned.
- (S)-3-hydroxyisobutyrate [cytosol] ⇌ (S)-3-hydroxyisobutyrate [extracellular]. (S)-3-Hydroxyisobutyrate transport, no gene assigned.
- ammonioacetaldehyde [cytosol] ⇌ ammonioacetaldehyde [extracellular]. aminoacetaldehyde transport, no gene assigned.
- O-propanoylcarnitine [peroxisome] → O-propanoylcarnitine [cytosol]. O-propanoylcarnitine transport, no gene assigned.
- L-carnitine [mitochondrion] + O-propanoylcarnitine [cytosol] ⇌ L-carnitine [cytosol] + O-propanoylcarnitine [mitochondrion]. L-carnitine/O-propanoylcarnitine transport, no gene assigned.
- O-acetyl-L-carnitine [cytosol] + L-carnitine [mitochondrion] ⇌ O-acetyl-L-carnitine [mitochondrion] + L-carnitine [cytosol]. L-carnitine/O-acetyl-L-carnitine transport, no gene assigned.
- O-acetyl-L-carnitine [peroxisome] + L-carnitine [cytosol] ⇌ O-acetyl-L-carnitine [cytosol] + L-carnitine [peroxisome]. L-carnitine/O-acetyl-L-carnitine transport, no gene assigned.
- L-carnitine [cytosol] ⇌ L-carnitine [peroxisome]. L-carnitine transport, no gene assigned.
- all-trans-pentaprenyl diphosphate(3-) [cytosol] ⇌ all-trans-pentaprenyl diphosphate(3-) [mitochondrion]. all-trans-pentaprenyl diphosphate(3-) transport, no gene assigned.
- H+ [extracellular] + phosphonatoenolpyruvate [extracellular] ⇌ H+ [cytosol] + phosphonatoenolpyruvate [cytosol]. phosphonatoenolpyruvate export, no gene assigned.
- H+ [extracellular] + L-phenylalanine zwitterion [extracellular] ⇌ H+ [cytosol] + L-phenylalanine zwitterion [cytosol]. L-phenylalanine zwitterion export, no gene assigned.
- H+ [extracellular] + keto-phenylpyruvate [extracellular] ⇌ H+ [cytosol] + keto-phenylpyruvate [cytosol]. keto-phenylpyruvate export, no gene assigned.
- H+ [extracellular] + phosphate [extracellular] ⇌ H+ [cytosol] + phosphate [cytosol]. hydrogenphosphate export, no gene assigned.
- H+ [cytosol] + phosphate [cytosol] ⇌ H+ [mitochondrion] + phosphate [mitochondrion]. hydrogenphosphate transport, no gene assigned.
- H+ [extracellular] + (R)-pantothenate [extracellular] ⇌ H+ [cytosol] + (R)-pantothenate [cytosol]. (R)-pantothenate export, no gene assigned.
- H+ [extracellular] + propionate [cytosol] ⇌ H+ [cytosol] + propionate [extracellular]. propionate export, no gene assigned.
- propionate [cytosol] ⇌ propionate [extracellular]. propionate export, no gene assigned.
- H+ [cytosol] + propionate [cytosol] ⇌ H+ [mitochondrion] + propionate [mitochondrion]. propionate transport, no gene assigned.
- propionate [cytosol] ⇌ propionate [mitochondrion]. propionate transport, no gene assigned.
- protoporphyrinogen(2-) [cytosol] ⇌ protoporphyrinogen(2-) [mitochondrion]. protoporphyrinogen(2-) transport, no gene assigned.
- H+ [extracellular] + L-proline zwitterion [extracellular] ⇌ H+ [cytosol] + L-proline zwitterion [cytosol]. L-proline zwitterion export, no gene assigned.
- H+ [cytosol] + pyruvate [cytosol] ⇌ H+ [extracellular] + pyruvate [extracellular]. Pyruvate export, no gene assigned.
- H+ [cytosol] + pyruvate [cytosol] ⇌ H+ [mitochondrion] + pyruvate [mitochondrion]. Pyruvate transport, no gene assigned.
- H+ [cytosol] + pyruvate [cytosol] ⇌ H+ [peroxisome] + pyruvate [peroxisome]. Pyruvate transport, no gene assigned.
- H+ [cytosol] + L-homoserine zwitterion [cytosol] ⇌ H+ [extracellular] + L-homoserine zwitterion [extracellular]. L-homoserine zwitterion export, no gene assigned.
- D-ribitol [extracellular] ⇌ D-ribitol [cytosol]. D-ribitol export, no gene assigned.
- H+ [extracellular] + D-ribitol [extracellular] ⇌ H+ [cytosol] + D-ribitol [cytosol]. D-ribitol export, no gene assigned.
- H+ [extracellular] + riboflavin(1-) [extracellular] ⇌ H+ [cytosol] + riboflavin(1-) [cytosol]. riboflavin(1-) export, no gene assigned.
- D-ribose [extracellular] ⇌ D-ribose [cytosol]. D-Ribose export, no gene assigned.
- N-ribosylnicotinamide [extracellular] ⇌ N-ribosylnicotinamide [cytosol]. N-Ribosylnicotinamide export, no gene assigned.
- sarcosine zwitterion [extracellular] ⇌ sarcosine zwitterion [cytosol]. sarcosine zwitterion export, no gene assigned.
- D-sorbitol [extracellular] ⇌ D-sorbitol [cytosol]. D-sorbitol export, no gene assigned.
- H+ [extracellular] + D-sorbitol [extracellular] ⇌ H+ [cytosol] + D-sorbitol [cytosol]. D-sorbitol export, no gene assigned.
- H+ [extracellular] + L-serine zwitterion [extracellular] ⇌ H+ [cytosol] + L-serine zwitterion [cytosol]. L-serine zwitterion export, no gene assigned.
- L-serine zwitterion [cytosol] ⇌ L-serine zwitterion [mitochondrion]. L-serine zwitterion transport, no gene assigned.
- sulfite [cytosol] ⇌ sulfite [extracellular]. Sulfite export, no gene assigned.
- geranylgeranyl diphosphate(3-) [cytosol] ⇌ geranylgeranyl diphosphate(3-) [extracellular]. Geranylgeranyl diphosphate export, no gene assigned.
- L-sorbopyranose [extracellular] ⇌ L-sorbopyranose [cytosol]. L-sorbopyranose export, no gene assigned.
- H+ [extracellular] + L-sorbopyranose [extracellular] ⇌ H+ [cytosol] + L-sorbopyranose [cytosol]. L-sorbopyranose export, no gene assigned.
- succinicate semialdehyde(1-) [extracellular] ⇌ succinicate semialdehyde(1-) [cytosol]. succinicate semialdehyde(1-) export, no gene assigned.
- succinicate semialdehyde(1-) [cytosol] ⇌ succinicate semialdehyde(1-) [mitochondrion]. succinicate semialdehyde(1-) transport, no gene assigned.
- taurine zwitterion [cytosol] ⇌ taurine zwitterion [extracellular]. taurine zwitterion export, no gene assigned.
- H+ [cytosol] ⇌ H+ [extracellular]. hydrogen export, no gene assigned.
- H+ [nucleus] ⇌ H+ [cytosol]. hydrogen transport, no gene assigned.
- H+ [cytosol] ⇌ H+ [peroxisome]. hydrogen transport, no gene assigned.
- (6S)-5,6,7,8-tetrahydrofolate [cytosol] ⇌ (6S)-5,6,7,8-tetrahydrofolate [mitochondrion]. (6S)-5.6.7.8-tetrahydrofolate(2-) transport, no gene assigned.
- H+ [extracellular] + thymidine [extracellular] ⇌ H+ [cytosol] + thymidine [cytosol]. Thymidine export, no gene assigned.
- thiamine(1+) [extracellular] ⇌ thiamine(1+) [cytosol]. thiamine(1+) export, no gene assigned.
- H+ [extracellular] + L-threonine zwitterion [extracellular] ⇌ H+ [cytosol] + L-threonine zwitterion [cytosol]. L-threonine zwitterion export, no gene assigned.
- H+ [extracellular] + alpha,alpha-trehalose [extracellular] ⇌ H+ [cytosol] + alpha,alpha-trehalose [cytosol]. alpha.alpha-trehalose export, no gene assigned.
- alpha,alpha-trehalose [extracellular] ⇌ alpha,alpha-trehalose [cytosol]. alpha.alpha-trehalose export, no gene assigned.
- H+ [extracellular] + L-tryptophan zwitterion [extracellular] ⇌ H+ [cytosol] + L-tryptophan zwitterion [cytosol]. L-tryptophan zwitterion export, no gene assigned.
- H+ [extracellular] + L-tyrosine zwitterion [extracellular] ⇌ H+ [cytosol] + L-tyrosine zwitterion [cytosol]. L-tyrosine zwitterion export, no gene assigned.
- H+ [extracellular] + UMP(2-) [extracellular] ⇌ H+ [cytosol] + UMP(2-) [cytosol]. UMP(2-) export, no gene assigned.
- 2 H+ [cytosol] + UMP(2-) [mitochondrion] + UTP(4-) [cytosol] ⇌ 2 H+ [mitochondrion] + UMP(2-) [cytosol] + UTP(4-) [mitochondrion]. UTP(4-) transport, no gene assigned.
- H+ [extracellular] + Uracil [extracellular] ⇌ H+ [cytosol] + uracil [cytosol]. Uracil export, no gene assigned.
- H+ [extracellular] + uridine [extracellular] ⇌ H+ [cytosol] + uridine [cytosol]. Uridine export, no gene assigned.
- L-valine zwitterion [extracellular] ⇌ L-valine zwitterion [cytosol]. L-valine zwitterion export, no gene assigned.
- vanillate [extracellular] ⇌ vanillate [cytosol]. vanillate export, no gene assigned.
- vanillate [cytosol] ⇌ vanillate [mitochondrion]. vanillate transport, no gene assigned.
- H+ [extracellular] + 9H-xanthine [extracellular] ⇌ H+ [cytosol] + 9H-xanthine [cytosol]. 9H-xanthine export, no gene assigned.
- H+ [extracellular] + xanthosine [extracellular] ⇌ H+ [cytosol] + xanthosine [cytosol]. Xanthosine export, no gene assigned.
- xylitol [extracellular] ⇌ xylitol [cytosol]. Xylitol export, no gene assigned.
- D-xylulose [extracellular] ⇌ D-xylulose [cytosol]. D-Xylulose export, no gene assigned.
- L-xylulose [extracellular] ⇌ L-xylulose [cytosol]. L-Xylulose export, no gene assigned.
- zymosterol [extracellular] ⇌ zymosterol [cytosol]. zymosterol export, no gene assigned.
- zymosterol [endoplasmic reticulum] ⇌ zymosterol [cytosol]. zymosterol transport, no gene assigned.
- 2-deoxy-D-ribose 5-phosphate [cytosol] → 2-deoxy-D-ribose 5-phosphate [extracellular]. 2-Deoxy-D-ribose 5-phosphate export, no gene assigned.
- 2-phosphonato-D-glycerate(3-) [cytosol] → 2-phosphonato-D-glycerate(3-) [extracellular]. 2-phosphonato-D-glycerate(3-) export, no gene assigned.
- O-phosphonato-L-serine [cytosol] → O-phosphonato-L-serine [extracellular]. O-phosphonato-L-serine export, no gene assigned.
- GMP(2-) [cytosol] → GMP(2-) [extracellular]. GMP(2-) export, no gene assigned.
- alpha-D-glucose 1-phosphate(2-) [cytosol] → alpha-D-glucose 1-phosphate(2-) [extracellular]. alpha-D-glucose 1-phosphate(2-) export, no gene assigned.
- alpha-D-mannose 6-phosphate(2-) [cytosol] → alpha-D-mannose 6-phosphate(2-) [extracellular]. alpha-D-mannose 6-phosphate(2-) export, no gene assigned.
- diphosphate(3-) [peroxisome] ⇌ diphosphate(3-) [cytosol]. diphosphate(3-) transport, no gene assigned.
- diphosphate(3-) [cytosol] → diphosphate(3-) [extracellular]. diphosphate(3-) export, no gene assigned.
- hexadecanal [cytosol] → hexadecanal [extracellular]. hexadecanal export, no gene assigned.
- N-acetyl-L-glutamate(2-) [mitochondrion] → N-acetyl-L-glutamate(2-) [cytosol]. N-acetyl-L-glutamate(2-) transport, no gene assigned.
- N-acetyl-L-glutamate(2-) [cytosol] → N-acetyl-L-glutamate(2-) [extracellular]. N-acetyl-L-glutamate(2-) export, no gene assigned.
- H+ [extracellular] + D-mannitol [extracellular] ⇌ H+ [cytosol] + D-mannitol [cytosol]. D-Mannitol export, no gene assigned.
- D-mannitol [cytosol] ⇌ D-mannitol [extracellular]. D-Mannitol export, no gene assigned.